Coprococcus comes ATCC 27758 (cgj-tang/MAMBO_MCMC_run): Transport
Organism: Coprococcus comes ATCC 27758
52 reactions and 87 genes.
The model file names no subsystems; reactions are grouped by the subsystem or pathway that their identifiers have in BiGG, VMH, KEGG or MetaCyc, so a group may be only a fragment of its pathway.

1. N-Acetyl-D-glucosamine transport via PEP:Pyr PTS (ACGApts), EC 2.7.1.69
   N-acetyl-D-glucosamine [extracellular] + Phosphoenolpyruvate [cytosol] -> N-acetyl-D-glucosamine 6-phosphate(2-) [cytosol] + pyruvate [cytosol]
   Genes: (0000000.0.peg.924 and 0000000.0.peg.925) or (0000000.0.peg.924 and 0000000.0.peg.925)

2. Adenosylcobalamin transport via ABC system (ADOCBLabc)
   Adenosylcobalamin [extracellular] + ATP [cytosol] + H2O [cytosol] -> Adenosylcobalamin [cytosol] + ADP [cytosol] + H+ [cytosol] + phosphate [cytosol]
   Genes: 0000000.0.peg.1480 and 0000000.0.peg.1481 and 0000000.0.peg.1482 and 0000000.0.peg.1483

3. L-arabinose transport via ABC system (ARBabc), EC 3.6.3.17
   L-arabinose [extracellular] + ATP [cytosol] + H2O [cytosol] -> ADP [cytosol] + L-arabinose [cytosol] + H+ [cytosol] + phosphate [cytosol]
   Genes: (0000000.0.peg.1127 and 0000000.0.peg.1128 and 0000000.0.peg.1129) or (0000000.0.peg.1127 and 0000000.0.peg.1129 and 0000000.0.peg.2143) or 0000000.0.peg.2545

4. L-asparagine reversible transport via proton symport (ASNt2r)
   L-asparagine [extracellular] + H+ [extracellular] <-> L-asparagine [cytosol] + H+ [cytosol]

5. L-aspartate reversible transport via proton symport (ASPt2r)
   L-aspartate(1-) [extracellular] + H+ [extracellular] <-> L-aspartate(1-) [cytosol] + H+ [cytosol]

6. Cob(II)alamin transport via ABC system (CBL2abc)
   ATP [cytosol] + Cob(II)alamin [extracellular] + H2O [cytosol] -> ADP [cytosol] + Cob(II)alamin [cytosol] + H+ [cytosol] + phosphate [cytosol]
   Genes: 0000000.0.peg.1480 and 0000000.0.peg.1481 and 0000000.0.peg.1482 and 0000000.0.peg.1483

7. cadmium transport out via ABC system (CD2abc1), EC 3.6.3.3, 3.6.3.46
   ATP [cytosol] + Cadmium [cytosol] + H2O [cytosol] -> ADP [cytosol] + Cadmium [extracellular] + H+ [cytosol] + phosphate [cytosol]
   Genes: 0000000.0.peg.2893 or (0000000.0.peg.61 and 0000000.0.peg.63)

8. chromate transport out via proton antiport (CRO4t3)
   chromate [cytosol] + H+ [extracellular] <-> chromate [extracellular] + H+ [cytosol]
   Genes: 0000000.0.peg.1599 or 0000000.0.peg.1971

9. cytosine transport in via proton symport (CSNt2)
   cytosine [extracellular] + H+ [extracellular] -> cytosine [cytosol] + H+ [cytosol]
   Genes: 0000000.0.peg.2254

10. L-cysteine transport via ABC system (CYSabc), EC 3.6.3.21
   ATP [cytosol] + L-cysteine [extracellular] + H2O [cytosol] -> ADP [cytosol] + L-cysteine [cytosol] + H+ [cytosol] + phosphate [cytosol]
   Genes: 0000000.0.peg.701

11. iron (II) transport via ABC system (FE2abc)
   ATP [cytosol] + Fe2+ [extracellular] + H2O [cytosol] -> ADP [cytosol] + Fe2+ [cytosol] + H+ [cytosol] + phosphate [cytosol]
   Genes: 0000000.0.peg.2611 or 0000000.0.peg.2888

12. iron (III) transport via ABC system (FE3abc), EC 3.6.3.30
   ATP [cytosol] + Fe3+ [extracellular] + H2O [cytosol] -> ADP [cytosol] + Fe3+ [cytosol] + H+ [cytosol] + phosphate [cytosol]

13. D-fructose transport via PEP:Pyr PTS (FRUpts)
   D-Fructose [extracellular] + Phosphoenolpyruvate [cytosol] -> D-Fructose 1-phosphate [cytosol] + pyruvate [cytosol]
   Genes: (0000000.0.peg.466 and 0000000.0.peg.467 and 0000000.0.peg.468) or (0000000.0.peg.466 and 0000000.0.peg.467 and 0000000.0.peg.468 and 0000000.0.peg.6 and 0000000.0.peg.7 and 0000000.0.peg.8 and 0000000.0.peg.9)

14. D-galactose transport via ABC system (GALabc), EC 3.6.3.17
   ATP [cytosol] + D-Galactose [extracellular] + H2O [cytosol] -> ADP [cytosol] + D-Galactose [cytosol] + H+ [cytosol] + phosphate [cytosol]
   Genes: (0000000.0.peg.1169 and 0000000.0.peg.1170 and 0000000.0.peg.1171 and 0000000.0.peg.1172 and 0000000.0.peg.1173) or 0000000.0.peg.2222

15. D-glucose transport via ABC system (GLCabc), EC 3.6.3.17
   ATP [cytosol] + D-glucose [extracellular] + H2O [cytosol] -> ADP [cytosol] + D-glucose [cytosol] + H+ [cytosol] + phosphate [cytosol]
   Genes: (0000000.0.peg.1127 and 0000000.0.peg.1128 and 0000000.0.peg.1129) or (0000000.0.peg.1127 and 0000000.0.peg.1129 and 0000000.0.peg.2143) or 0000000.0.peg.2545

16. D-glucose transport via PEP:Pyr PTS (GLCpts)
   D-glucose [extracellular] + Phosphoenolpyruvate [cytosol] -> D-Glucose 6-phosphate [cytosol] + pyruvate [cytosol]
   Genes: (0000000.0.peg.10 and 0000000.0.peg.11 and 0000000.0.peg.466 and 0000000.0.peg.467 and 0000000.0.peg.6 and 0000000.0.peg.7 and 0000000.0.peg.8 and 0000000.0.peg.9) or (0000000.0.peg.10 and 0000000.0.peg.7 and 0000000.0.peg.9)

17. L-glutamine transport via ABC system (GLNabc), EC 3.6.3.21
   ATP [cytosol] + L-glutamine [extracellular] + H2O [cytosol] -> ADP [cytosol] + L-glutamine [cytosol] + H+ [cytosol] + phosphate [cytosol]
   Genes: 0000000.0.peg.16

18. L-glutamate transport via ABC system (GLUabc), EC 3.6.3.21
   ATP [cytosol] + L-glutamate(1-) [extracellular] + H2O [cytosol] -> ADP [cytosol] + L-glutamate(1-) [cytosol] + H+ [cytosol] + phosphate [cytosol]
   Genes: 0000000.0.peg.1879

19. Glycine betaine transport via proton symport, reversible (GLYBt2r)
   glycine betaine [extracellular] + H+ [extracellular] <-> glycine betaine [cytosol] + H+ [cytosol]

20. sn-Glycerol 3-phosphate transport via ABC system (GLYC3Pabc), EC 3.6.3.20
   ATP [cytosol] + Glycerol 3-phosphate [extracellular] + H2O [cytosol] -> ADP [cytosol] + Glycerol 3-phosphate [cytosol] + H+ [cytosol] + phosphate [cytosol]
   Genes: 0000000.0.peg.2371

21. Gly-Cys ABC transporter (GLYCYSabc)
   ATP [cytosol] + Gly-Cys [extracellular] + H2O [cytosol] -> ADP [cytosol] + Gly-Cys [cytosol] + H+ [cytosol] + phosphate [cytosol]
   Genes: (0000000.0.peg.2190 and 0000000.0.peg.2192 and 0000000.0.peg.2193 and 0000000.0.peg.2194) or (0000000.0.peg.2282 and 0000000.0.peg.2284 and 0000000.0.peg.2285 and 0000000.0.peg.2286) or (0000000.0.peg.2693 and 0000000.0.peg.2694 and 0000000.0.peg.2695 and 0000000.0.peg.2696) or (0000000.0.peg.405 and 0000000.0.peg.406 and 0000000.0.peg.407 and 0000000.0.peg.408 and 0000000.0.peg.410) or (0000000.0.peg.955 and 0000000.0.peg.957 and 0000000.0.peg.958 and 0000000.0.peg.959 and 0000000.0.peg.961)

22. Glycyl-L-tyrosine transport via ABC system (GLYTYRabc)
   ATP [cytosol] + Glycyl-L-tyrosine [extracellular] + H2O [cytosol] -> ADP [cytosol] + Glycyl-L-tyrosine [cytosol] + H+ [cytosol] + phosphate [cytosol]
   Genes: (0000000.0.peg.2190 and 0000000.0.peg.2192 and 0000000.0.peg.2193 and 0000000.0.peg.2194) or (0000000.0.peg.2282 and 0000000.0.peg.2284 and 0000000.0.peg.2285 and 0000000.0.peg.2286) or (0000000.0.peg.2693 and 0000000.0.peg.2694 and 0000000.0.peg.2695 and 0000000.0.peg.2696) or (0000000.0.peg.405 and 0000000.0.peg.406 and 0000000.0.peg.407 and 0000000.0.peg.408 and 0000000.0.peg.410) or (0000000.0.peg.955 and 0000000.0.peg.957 and 0000000.0.peg.958 and 0000000.0.peg.959 and 0000000.0.peg.961)

23. hydrogen transport (H2td)
   Hydrogen [cytosol] <-> Hydrogen [extracellular]

24. hexanesulfonate transport via ABC system (HEXSabc)
   ATP [cytosol] + H2O [cytosol] + hexanesulfonate [extracellular] -> ADP [cytosol] + H+ [cytosol] + hexanesulfonate [cytosol] + phosphate [cytosol]
   Genes: 0000000.0.peg.2063

25. L-histidine reversible transport via proton symport (HISt2r)
   H+ [extracellular] + L-histidine [extracellular] <-> H+ [cytosol] + L-histidine [cytosol]

26. lactose transport via ABC system (import) (LCTSabc)
   ATP [cytosol] + H2O [cytosol] + Lactose [extracellular] -> ADP [cytosol] + H+ [cytosol] + Lactose [cytosol] + phosphate [cytosol]

27. L-cysteate transport via ABC system (LCYSTabc)
   L-cysteate(1-) [extracellular] + ATP [cytosol] + H2O [cytosol] -> L-cysteate(1-) [cytosol] + ADP [cytosol] + H+ [cytosol] + phosphate [cytosol]
   Genes: 0000000.0.peg.2063

28. L-leucine reversible transport via proton symport (LEUt2r)
   H+ [extracellular] + L-leucine [extracellular] <-> H+ [cytosol] + L-leucine [cytosol]

29. maltose transport via ABC system (MALTabc), EC 3.6.3.19
   ATP [cytosol] + H2O [cytosol] + Maltose [extracellular] -> ADP [cytosol] + H+ [cytosol] + Maltose [cytosol] + phosphate [cytosol]
   Genes: (0000000.0.peg.1127 and 0000000.0.peg.1128 and 0000000.0.peg.1129) or (0000000.0.peg.1127 and 0000000.0.peg.1129 and 0000000.0.peg.2143) or 0000000.0.peg.2545

30. maltose transport via PEP:Pyr PTS (MALTpts)
   Maltose [extracellular] + Phosphoenolpyruvate [cytosol] -> Maltose 6-phosphate [cytosol] + pyruvate [cytosol]
   Genes: (0000000.0.peg.11 and 0000000.0.peg.466 and 0000000.0.peg.467 and 0000000.0.peg.6 and 0000000.0.peg.7 and 0000000.0.peg.8 and 0000000.0.peg.9) or (0000000.0.peg.11 and 0000000.0.peg.7 and 0000000.0.peg.9)

31. mannotriose transport via ABC transporter (MANTRabc)
   ATP [cytosol] + H2O [cytosol] + mannotriose (beta-1,4) [extracellular] -> ADP [cytosol] + H+ [cytosol] + mannotriose (beta-1,4) [cytosol] + phosphate [cytosol]

32. manganese transport via ABC system (MNabc), EC 3.6.3.35
   ATP [cytosol] + H2O [cytosol] + Mn2+ [extracellular] -> ADP [cytosol] + H+ [cytosol] + Mn2+ [cytosol] + phosphate [cytosol]

33. MOPS transport via ABC system (MOPSabc)
   ATP [cytosol] + H2O [cytosol] + 3-(n-Morpholino)Propanesulfonic Acid [extracellular] -> ADP [cytosol] + H+ [cytosol] + 3-(n-Morpholino)Propanesulfonic Acid [cytosol] + phosphate [cytosol]
   Genes: 0000000.0.peg.2063

34. methanesulfonate transport via ABC system (periplasm) (MSO3abc)
   ATP [cytosol] + H2O [cytosol] + methanesulfonate [extracellular] -> ADP [cytosol] + H+ [cytosol] + methanesulfonate [cytosol] + phosphate [cytosol]
   Genes: 0000000.0.peg.2063

35. L-phenylalanine reversible transport via proton symport (PHEt2r)
   H+ [extracellular] + L-phenylalanine [extracellular] <-> H+ [cytosol] + L-phenylalanine [cytosol]

36. phosphate transport via ABC system (PIabc), EC 3.6.3.27
   ATP [cytosol] + H2O [cytosol] + phosphate [extracellular] -> ADP [cytosol] + H+ [cytosol] + 2 phosphate [cytosol]
   Genes: (0000000.0.peg.2106 and 0000000.0.peg.2107 and 0000000.0.peg.2108 and 0000000.0.peg.2109) or (0000000.0.peg.27 and 0000000.0.peg.28 and 0000000.0.peg.29 and 0000000.0.peg.30 and 0000000.0.peg.31 and 0000000.0.peg.32)

37. phosphate transport in/out via three Na+ symporter (PIt7)
   3 Sodium [extracellular] + phosphate [extracellular] <-> 3 Sodium [cytosol] + phosphate [cytosol]
   Genes: (0000000.0.peg.1597 and 0000000.0.peg.1598) or 0000000.0.peg.2044 or 0000000.0.peg.209

38. Putrescine-ABC transport (PTRCabc), EC 3.6.3.31
   ATP [cytosol] + H2O [cytosol] + Putrescine [extracellular] -> ADP [cytosol] + H+ [cytosol] + phosphate [cytosol] + Putrescine [cytosol]
   Genes: 0000000.0.peg.2905 and 0000000.0.peg.2906 and 0000000.0.peg.2907

39. D-ribose transport via ABC system (RIBabc), EC 3.6.3.17
   ATP [cytosol] + H2O [cytosol] + D-ribose [extracellular] -> ADP [cytosol] + H+ [cytosol] + phosphate [cytosol] + D-ribose [cytosol]
   Genes: (0000000.0.peg.1852 and 0000000.0.peg.1859 and 0000000.0.peg.92) or (0000000.0.peg.1852 and 0000000.0.peg.2223 and 0000000.0.peg.92)

40. L-serine reversible transport via proton symport (SERt2r)
   H+ [extracellular] + L-serine [extracellular] <-> H+ [cytosol] + L-serine [cytosol]

41. sulfate transport in via proton symport (SO4t2)
   H+ [extracellular] + sulfate [extracellular] <-> H+ [cytosol] + sulfate [cytosol]
   Genes: 0000000.0.peg.1566

42. spermidine transport via ABC system (SPMDabc), EC 3.6.3.31
   ATP [cytosol] + H2O [cytosol] + Spermidine [extracellular] -> ADP [cytosol] + H+ [cytosol] + phosphate [cytosol] + Spermidine [cytosol]
   Genes: 0000000.0.peg.2905 and 0000000.0.peg.2906 and 0000000.0.peg.2907

43. sucrose transport via PEP:Pyr PTS (SUCpts), EC 2.7.1.69
   Phosphoenolpyruvate [cytosol] + Sucrose [extracellular] -> pyruvate [cytosol] + Sucrose 6-phosphate [cytosol]
   Genes: (0000000.0.peg.1260 and 0000000.0.peg.466 and 0000000.0.peg.467) or (0000000.0.peg.1260 and 0000000.0.peg.466 and 0000000.0.peg.467 and 0000000.0.peg.6 and 0000000.0.peg.7 and 0000000.0.peg.8 and 0000000.0.peg.9) or (0000000.0.peg.1260 and 0000000.0.peg.7 and 0000000.0.peg.9)

44. taurine transport via ABC system (TAURabc), EC 3.6.3.36
   ATP [cytosol] + H2O [cytosol] + Taurine [extracellular] -> ADP [cytosol] + H+ [cytosol] + phosphate [cytosol] + Taurine [cytosol]
   Genes: 0000000.0.peg.2062 and 0000000.0.peg.2063 and 0000000.0.peg.2064

45. L-threonine reversible transport via proton symport (THRt2r)
   H+ [extracellular] + L-threonine [extracellular] <-> H+ [cytosol] + L-threonine [cytosol]

46. L-tryptophan reversible transport via proton symport (TRPt2r)
   H+ [extracellular] + L-tryptophan [extracellular] <-> H+ [cytosol] + L-tryptophan [cytosol]

47. L-tyrosine reversible transport via proton symport (TYRt2r)
   H+ [extracellular] + L-tyrosine [extracellular] <-> H+ [cytosol] + L-tyrosine [cytosol]

48. zinc transport via ABC system (ZNabc), EC 3.6.3.5
   ATP [cytosol] + H2O [cytosol] + Zinc [extracellular] -> ADP [cytosol] + H+ [cytosol] + phosphate [cytosol] + Zinc [cytosol]

49. Copper transport via ABC system (Cuabc), EC 3.6.3.4
   ATP [cytosol] + Cu2+ [extracellular] + H2O [cytosol] -> ADP [cytosol] + Cu2+ [cytosol] + H+ [cytosol] + phosphate [cytosol]
   Genes: 0000000.0.peg.2893 or (0000000.0.peg.61 and 0000000.0.peg.63)

50. Copper export via ATPase (Cut1), EC 3.6.3, 3.6.3.4
   ATP [cytosol] + Cu2+ [cytosol] + H2O [cytosol] -> ADP [cytosol] + Cu2+ [extracellular] + H+ [cytosol] + phosphate [cytosol]
   Genes: 0000000.0.peg.2893 or (0000000.0.peg.61 and 0000000.0.peg.63)

51. magnesium transport via ABC system (MG2abc), EC 3.6.3.2
   ATP [cytosol] + H2O [cytosol] + magnesium [extracellular] -> ADP [cytosol] + H+ [cytosol] + magnesium [cytosol] + phosphate [cytosol]

52. magnesium transport in/out via permease (no H+) (MGt5)
   magnesium [cytosol] <-> magnesium [extracellular]
   Genes: 0000000.0.peg.84